Organism: Mus musculus
Category: Metabolic

Summary
A triglyceride (TG, triacylglycerol, TAG, or triacylglyceride) is an ester derived from glycerol and three fatty acids. Triglycerides are the main constituents of body fat in humans and other animals, as well as vegetable fat. They are also present in the blood to enable the bidirectional transference of adipose fat and blood glucose from the liver, and are a major component of human skin oils (Wikipedia). De novo biosynthesis of triglycerides is also known as the phosphatidic acid pathway, and it is mainly associated with the liver and adipose tissue. All membrane-localized enzymes are coloured dark green in the image. First, dihydroxyacetone phosphate (or glycerone phosphate) from glycolysis is used by the cytosolic enzyme glycerol-3-phosphate dehydrogenase [NAD(+)] to synthesize sn-glycerol 3-phosphate. Second, the mitochondrial outer membrane enzyme glycerol-3-phosphate acyltransferase esterifies an acyl-group to the sn-1 position of sn-glycerol 3-phosphate to form 1-acyl-sn-glycerol 3-phosphate (lysophosphatidic acid or LPA). The next three steps are localized to the endoplasmic reticulum membrane. The enzyme 1-acyl-sn-glycerol-3-phosphate acyltransferase converts LPA into phosphatidic acid (1,2-diacyl-sn-glycerol 3-phosphate) by esterifying an acyl-group to the sn-2 position of the glycerol backbone. Next, magnesium-dependent phosphatidate phosphatase catalyzes the conversion of phosphatidic acid into diacylglycerol. Last, the enzyme diacylglycerol O-acyltransferase synthesizes triacylglycerol from diacylglycerol and a fatty acyl-CoA.

Proteins
Diacylglycerol O-acyltransferase 1 (Dgat1, Q9Z2A7); Glycerol-3-phosphate acyltransferase 1, mitochondrial (Gpam, Q61586); Phosphatidate phosphatase LPIN1 (Lpin1, Q91ZP3); 1-acyl-sn-glycerol-3-phosphate acyltransferase beta (Agpat2, Q8K3K7); Glycerol-3-phosphate dehydrogenase [NAD(+)], cytoplasmic (Gpd1, P13707)

Metabolites
Coenzyme A; DG(18:2(9Z,12Z)/20:3(5Z,8Z,11Z)/0:0); Dihydroxyacetone phosphate; Docosahexaenoyl-CoA; Glycerol 3-phosphate; Hydrogen Ion; LPA(18:2(9Z,12Z)/0:0); Linoleoyl-CoA; Meadoyl-CoA; NAD; NADH; PA(18:2(9Z,12Z)/20:3(5Z,8Z,11Z)); Phosphate; TG(18:2(9Z,12Z)/20:3(5Z,8Z,11Z)/22:6(4Z,7Z,10Z,13Z,16Z,19Z)); Water

Steps
1. NADH + Dihydroxyacetone phosphate + Hydrogen Ion => NAD + Glycerol 3-phosphate; enzyme: Glycerol-3-phosphate dehydrogenase [NAD(+)], cytoplasmic (Gpd1)
2. Linoleoyl-CoA + Glycerol 3-phosphate => Coenzyme A + LPA(18:2(9Z,12Z)/0:0); enzyme: Glycerol-3-phosphate acyltransferase 1, mitochondrial (Gpam)
3. Transport: LPA(18:2(9Z,12Z)/0:0) [Mitochondrial Outer Membrane] => LPA(18:2(9Z,12Z)/0:0) [Endoplasmic Reticulum Membrane]
4. LPA(18:2(9Z,12Z)/0:0) + Meadoyl-CoA => Coenzyme A + PA(18:2(9Z,12Z)/20:3(5Z,8Z,11Z)); enzyme: 1-acyl-sn-glycerol-3-phosphate acyltransferase beta (Agpat2)
5. Water + PA(18:2(9Z,12Z)/20:3(5Z,8Z,11Z)) => Phosphate + DG(18:2(9Z,12Z)/20:3(5Z,8Z,11Z)/0:0); enzyme: Phosphatidate phosphatase LPIN1 (Lpin1)
6. Docosahexaenoyl-CoA + DG(18:2(9Z,12Z)/20:3(5Z,8Z,11Z)/0:0) => Coenzyme A + TG(18:2(9Z,12Z)/20:3(5Z,8Z,11Z)/22:6(4Z,7Z,10Z,13Z,16Z,19Z)); enzyme: Diacylglycerol O-acyltransferase 1 (Dgat1)

Linked pathways
Glycolysis via Dihydroxyacetone phosphate

Pathway: De Novo Triacylglycerol Biosynthesis TG(18:2(9Z,12Z)/20:3(5Z,8Z,11Z)/22:6(4Z,7Z,10Z,13Z,16Z,19Z)) (SMP0066763, PW067773)